One subsystem of AGORA 1.03 Bacillus pseudofirmus OF4, a genome-scale metabolic model of Bacillus pseudofirmus OF4: 9 reactions and 10 genes.

- 3,4-Dihydroxymandelaldehyde + H+ + NADH <=> 3,4-Dihydroxyphenylethyleneglycol + NAD+ in the cytosol. 3, 4-Dihydroxyphenylethyleneglycol:NAD+ Oxidoreductase (EC 1.1.1.1), encoded by g.1270.peg.2589 or g.1270.peg.3660 or g.1270.peg.1384 or g.1270.peg.114.
- L-dopa + H+ => CO2 + dopaminium(1+) in the cytosol. 3-Hydroxy-L-Tyrosine Carboxy-Lyase (EC 4.1.1.28), encoded by g.1270.peg.1987.
- (3,4-dihydroxyphenyl)acetate + O2 => 5-Carboxymethyl-2-hydroxymuconate semialdehyde + H+ in the cytosol. 3,4-dihydroxyphenylacetate 2,3-dioxygenase (EC 1.13.11.15), encoded by g.1270.peg.1223 or g.1270.peg.1223.
- 5-Carboxymethyl-2-hydroxymuconate semialdehyde + H2O + NAD+ => 5-Carboxymethyl-2-hydroxymuconate + 2 H+ + NADH in the cytosol. 4 carboxy 2 hydroxymuconate 6 semialdehyde dehydrogenase, encoded by g.1270.peg.1716.
- NAD+ + Prephenate => 3-(4-hydroxyphenyl)pyruvate + CO2 + NADH in the cytosol. prephenate dehydrogenase (EC 1.3.1.12), encoded by 398511.4.peg.3031.
- 2-Oxoglutarate + L-tyrosine <=> 3-(4-hydroxyphenyl)pyruvate + L-glutamate(1-) in the cytosol. Tyrosine Transaminase (EC 2.6.1.1, 2.6.1.5, 2.6.1.57), encoded by 398511.4.peg.3030.
- NADP+ + Prephenate => 3-(4-hydroxyphenyl)pyruvate + CO2 + NADPH in the cytosol. PrephenateNADP+ oxidoreductase(decarboxylating) (EC 1.3.1.13), encoded by g.1270.peg.2800.
- H+ + L-tyrosine => CO2 + tyraminium in the cytosol. L-Tyrosine Carboxy-Lyase (EC 4.1.1.25, 4.1.1.28), encoded by g.1270.peg.1987.
- H2O + L-tyrosine => Ammonium + Phenol + pyruvate in the cytosol. L tyrosine phenol lyase deaminating pyruvate forming (EC 4.1.99.19), encoded by unknown gene.

Genes: g.1270.peg.2589, g.1270.peg.3660, g.1270.peg.1384, g.1270.peg.114, g.1270.peg.1987, g.1270.peg.1716, g.1270.peg.1223, 398511.4.peg.3031, g.1270.peg.2800, 398511.4.peg.3030

Subsystem: Tyrosine metabolism